# Ribosome - Brucella suis ZW043
KEGG pathway bsw03010
Organism: Brucella suis ZW043 (Prokaryotes > Bacteria > Alphaproteobacteria > Brucella)
Projected from a reference pathway through KEGG orthologs, so not all of it need apply to this organism.
Class: Genetic Information Processing > Translation

## Genes
* IY71_11150: 30S ribosomal protein S1 [K02945]
* IY71_05765: 30S ribosomal protein S2 [K02967]
* IY71_06090: 30S ribosomal protein S3 [K02982]
* IY71_04155: 30S ribosomal protein S4 [K02986]
* IY71_06035: 30S ribosomal protein S5 [K02988]
* IY71_02325: 30S ribosomal protein S6 [K02990]
* IY71_06140: 30S ribosomal protein S7 [K02992]
* IY71_06050: 30S ribosomal protein S8 [K02994]
* IY71_03950: 30S ribosomal protein S9 [K02996]
* rpsJ (IY71_06125): 30S ribosomal protein S10 [K02946]
* IY71_06005: 30S ribosomal protein S11 [K02948]
* IY71_06145: 30S ribosomal protein S12 [K02950]
* IY71_06010: 30S ribosomal protein S13 [K02952]
* IY71_06055: 30S ribosomal protein S14 [K02954]
* IY71_10925: 30S ribosomal protein S15 [K02956]
* IY71_08935: 30S ribosomal protein S16 [K02959]
* IY71_06075: 30S ribosomal protein S17 [K02961]
* IY71_02320: 30S ribosomal protein S18 [K02963]
* IY71_06100: 30S ribosomal protein S19 [K02965]
* IY71_11015: 30S ribosomal protein S20 [K02968]
* IY71_15825: 30S ribosomal protein S21 [K02970]
* IY71_06175: 50S ribosomal protein L1 [K02863]
* rplB (IY71_06105): 50S ribosomal protein L2 [K02886]
* IY71_06120: 50S ribosomal protein L3 [K02906]
* IY71_06115: 50S ribosomal protein L4 [K02926]
* IY71_06060: 50S ribosomal protein L5 [K02931]
* IY71_06045: 50S ribosomal protein L6 [K02933]
* IY71_06165: 50S ribosomal protein L7 [K02935]
* IY71_02310: 50S ribosomal protein L9 [K02939]
* IY71_06170: 50S ribosomal protein L10 [K02864]
* IY71_06180: 50S ribosomal protein L11 [K02867]
* IY71_03955: 50S ribosomal protein L13 [K02871]
* IY71_06070: 50S ribosomal protein L14 [K02874]
* IY71_06025: 50S ribosomal protein L15 [K02876]
* IY71_06085: 50S ribosomal protein L16 [K02878]
* IY71_05995: 50S ribosomal protein L17 [K02879]
* IY71_06040: 50S ribosomal protein L18 [K02881]
* IY71_09360: 50S ribosomal protein L19 [K02884]
* rplT (IY71_10705): 50S ribosomal protein L20 [K02887]
* IY71_09075: 50S ribosomal protein L21 [K02888]
* IY71_06095: 50S ribosomal protein L22 [K02890]
* IY71_06110: 50S ribosomal protein L23 [K02892]
* IY71_06065: 50S ribosomal protein L24 [K02895]
* IY71_07530: 50S ribosomal protein L25 [K02897]
* IY71_09070: 50S ribosomal protein L27 [K02899]
* IY71_06080: 50S ribosomal protein L29 [K02904]
* IY71_06030: 50S ribosomal protein L30 [K02907]
* rpmE (IY71_08455): 50S ribosomal protein L31 [K02909]
* IY71_08705: 50S ribosomal protein L32 [K02911]
* IY71_00550: 50S ribosomal protein L33 [K02913]
* IY71_14120: 50S ribosomal protein L33 [K02913]
* rpmH (IY71_16100): 50S ribosomal protein L34 [K02914]
* IY71_10700: 50S ribosomal protein L35 [K02916]
* IY71_08595: 50S ribosomal protein L36 [K02919]
* IY71_09140: 16S ribosomal RNA [K01977]
* IY71_16610: 16S ribosomal RNA [K01977]
* IY71_09125: 23S ribosomal RNA [K01980]
* IY71_16595: 23S ribosomal RNA [K01980]
* IY71_09120: 5S ribosomal RNA [K01985]
* IY71_16590: 5S ribosomal RNA [K01985]
